# Microbial metabolism in diverse environments - Brucella inopinata (part 1 of 2)
KEGG pathway bio01120
Organism: Brucella inopinata (Prokaryotes > Bacteria > Alphaproteobacteria > Brucella)
Projected from a reference pathway through KEGG orthologs, so not all of it need apply to this organism.
Class: Pathway map

Pentose phosphate pathway (Pentose phosphate cycle) (module M00004, complete in this genome)
(1) beta-D-Glucose 6-phosphate <=> D-Glucono-1,5-lactone 6-phosphate. beta-D-Glucose 6-phosphate + NADP+ <=> D-Glucono-1,5-lactone 6-phosphate + NADPH + H+ (R02736, EC 1.1.1.363, 1.1.1.49). Catalysed by glucose-6-phosphate 1-dehydrogenase: zwf (BR141012304_20583). Alternatively: beta-D-Glucose 6-phosphate + NAD+ <=> D-Glucono-1,5-lactone 6-phosphate + NADH + H+ (R10907, EC 1.1.1.363). Catalysed by glucose-6-phosphate 1-dehydrogenase: zwf.
(2) D-Glucono-1,5-lactone 6-phosphate <=> 6-Phospho-D-gluconate. D-Glucono-1,5-lactone 6-phosphate + H2O <=> 6-Phospho-D-gluconate (R02035, EC 3.1.1.31). Catalysed by 6-phosphogluconolactonase: pgl (BR141012304_20584).
(3) 6-Phospho-D-gluconate <=> D-Ribulose 5-phosphate. 6-Phospho-D-gluconate + NADP+ <=> D-Ribulose 5-phosphate + CO2 + NADPH + H+ (R01528, EC 1.1.1.44). Catalysed by 6-phosphogluconate dehydrogenase: BR141012304_21148. Alternatively: 6-Phospho-D-gluconate + NAD+ <=> D-Ribulose 5-phosphate + CO2 + NADH + H+ (R10221, EC 1.1.1.343). Catalysed by 6-phosphogluconate dehydrogenase: BR141012304_21148.
(4) D-Ribulose 5-phosphate <=> D-Xylulose 5-phosphate (R01529, EC 5.1.3.1). Catalysed by ribulose-phosphate 3-epimerase: rpe (BR141012304_11808).
(5) From the product of step 3: D-Ribulose 5-phosphate <=> D-Ribose 5-phosphate. D-Ribose 5-phosphate <=> D-Ribulose 5-phosphate (R01056, EC 5.3.1.6). Catalysed by ribose 5-phosphate isomerase A: rpiA (BR141012304_11615).
(6) D-Ribose 5-phosphate + D-Xylulose 5-phosphate <=> Sedoheptulose 7-phosphate + D-Glyceraldehyde 3-phosphate. Sedoheptulose 7-phosphate + D-Glyceraldehyde 3-phosphate <=> D-Ribose 5-phosphate + D-Xylulose 5-phosphate (R01641, EC 2.2.1.1). Catalysed by transketolase: tkt (BR141012304_10976).
(7) Sedoheptulose 7-phosphate + D-Glyceraldehyde 3-phosphate <=> D-Erythrose 4-phosphate + D-Fructose 6-phosphate (R08575, EC 2.2.1.2). Catalysed by transaldolase: BR141012304_10911.
(8) D-Erythrose 4-phosphate + D-Xylulose 5-phosphate <=> D-Fructose 6-phosphate + D-Glyceraldehyde 3-phosphate. D-Fructose 6-phosphate + D-Glyceraldehyde 3-phosphate <=> D-Erythrose 4-phosphate + D-Xylulose 5-phosphate (R01067, EC 2.2.1.1). Catalysed by transketolase: tkt.
(9) D-Fructose 6-phosphate <=> alpha-D-Glucose 6-phosphate. alpha-D-Glucose 6-phosphate <=> D-Fructose 6-phosphate (R13199, EC 5.3.1.9). Catalysed by glucose-6-phosphate isomerase: pgi (BR141012304_10258).
(10) alpha-D-Glucose 6-phosphate <=> beta-D-Glucose 6-phosphate (R02739, EC 5.3.1.9). Catalysed by glucose-6-phosphate isomerase: pgi.

Denitrification, nitrate => nitrogen (module M00529, complete in this genome)
(1) Nitrate <=> Nitrite. Nitrite + Acceptor + H2O <=> Nitrate + Reduced acceptor (R00798, EC 1.7.99.-). Catalysed by nitrate reductase / nitrite oxidoreductase, alpha subunit: narG (BR141012304_20668); nitrate reductase / nitrite oxidoreductase, beta subunit: narH (BR141012304_20669); nitrate reductase gamma subunit: narI (BR141012304_20671).
(2) Nitrite <=> Nitric oxide. Nitric oxide + H2O + Ferricytochrome c <=> Nitrite + Ferrocytochrome c + H+ (R00783, EC 1.7.2.1). Catalysed by nitrite reductase (NO-forming): nirK (BR141012304_20697). Alternatively: Nitric oxide + H2O + Oxidized azurin <=> Nitrite + Reduced azurin + H+ (R00785, EC 1.7.2.1). Catalysed by nitrite reductase (NO-forming): nirK.
(3) Nitric oxide <=> Nitrous oxide. 2 Nitric oxide + 2 Ferrocytochrome c + 2 H+ <=> Nitrous oxide + 2 Ferricytochrome c + H2O (R00294, EC 1.7.2.5). Catalysed by nitric oxide reductase subunit C: norC (BR141012304_20708); nitric oxide reductase subunit B: norB (BR141012304_20707).
(4) Nitrous oxide <=> Nitrogen. Nitrogen + 2 Ferricytochrome c + H2O <=> Nitrous oxide + 2 Ferrocytochrome c + 2 H+ (R02804, EC 1.7.2.4). Catalysed by nitrous-oxide reductase: nosZ (BR141012304_20690).

Entner-Doudoroff pathway, glucose-6P => glyceraldehyde-3P + pyruvate (module M00008, complete in this genome)
(1) beta-D-Glucose 6-phosphate <=> D-Glucono-1,5-lactone 6-phosphate. Reaction R02736 (zwf), as in step 1 of module M00004.
(2) D-Glucono-1,5-lactone 6-phosphate <=> 6-Phospho-D-gluconate. Reaction R02035 (pgl), as in step 2 of module M00004.
(3) 6-Phospho-D-gluconate <=> 2-Dehydro-3-deoxy-6-phospho-D-gluconate. 6-Phospho-D-gluconate <=> 2-Dehydro-3-deoxy-6-phospho-D-gluconate + H2O (R02036, EC 4.2.1.12). Catalysed by phosphogluconate dehydratase: BR141012304_20585.
(4) 2-Dehydro-3-deoxy-6-phospho-D-gluconate <=> D-Glyceraldehyde 3-phosphate + Pyruvate (R05605, EC 4.1.2.14). Catalysed by 2-dehydro-3-deoxyphosphogluconate aldolase / (4S)-4-hydroxy-2-oxoglutarate aldolase: BR141012304_21125.

Assimilatory sulfate reduction, sulfate => H2S (module M00176, complete in this genome)
(1) Sulfate <=> Adenylyl sulfate. ATP + Sulfate <=> Diphosphate + Adenylyl sulfate (R00529, EC 2.7.7.4). Catalysed by bifunctional enzyme CysN/CysC: cysNC (BR141012304_10377); sulfate adenylyltransferase subunit 2: cysD (BR141012304_10378).
(2) Adenylyl sulfate <=> 3'-Phosphoadenylyl sulfate. ATP + Adenylyl sulfate <=> ADP + 3'-Phosphoadenylyl sulfate (R00509, EC 2.7.1.25). Catalysed by bifunctional enzyme CysN/CysC: cysNC.
(3) 3'-Phosphoadenylyl sulfate <=> Sulfite. Thioredoxin + 3'-Phosphoadenylyl sulfate <=> Thioredoxin disulfide + Sulfite + Adenosine 3',5'-bisphosphate (R02021, EC 1.8.4.8). Catalysed by phosphoadenosine phosphosulfate reductase: cysH (BR141012304_10387).
(4) Sulfite <=> Hydrogen sulfide. Hydrogen sulfide + 3 NADP+ + 3 H2O <=> Sulfite + 3 NADPH + 3 H+ (R00858, EC 1.8.1.2). Catalysed by sulfite reductase (NADPH) flavoprotein alpha-component: BR141012304_20720; sulfite reductase (NADPH) hemoprotein beta-component: cysI (BR141012304_10388).

Ectoine degradation, ectoine => aspartate (module M00919, complete in this genome)
(1) Ectoine <=> N(alpha)-Acetyl-L-2,4-diaminobutyrate. Ectoine + H2O <=> N(alpha)-Acetyl-L-2,4-diaminobutyrate (R09800, EC 3.5.4.44). Catalysed by ectoine hydrolase: BR141012304_10758.
(2) N(alpha)-Acetyl-L-2,4-diaminobutyrate <=> L-2,4-Diaminobutanoate. N(alpha)-Acetyl-L-2,4-diaminobutyrate + H2O <=> L-2,4-Diaminobutanoate + Acetate (R09801, EC 3.5.1.125). Catalysed by N2-acetyl-L-2,4-diaminobutanoate deacetylase: BR141012304_10757.
(3) L-2,4-Diaminobutanoate <=> L-Aspartate 4-semialdehyde. L-Glutamate + L-Aspartate 4-semialdehyde <=> 2-Oxoglutarate + L-2,4-Diaminobutanoate (R06977, EC 2.6.1.76). Catalysed by L-2,4-diaminobutyrate transaminase: BR141012304_10763.
(4) L-Aspartate 4-semialdehyde <=> L-Aspartate. L-Aspartate 4-semialdehyde + NAD+ + H2O <=> L-Aspartate + NADH + H+ (R09805, EC 1.2.1.-). Catalysed by aspartate-semialdehyde dehydrogenase: BR141012304_10762.

CAM (Crassulacean acid metabolism), light (module M00169, complete in this genome)
(1) (S)-Malate <=> Pyruvate + CO2. (S)-Malate + NADP+ <=> Pyruvate + CO2 + NADPH + H+ (R00216, EC 1.1.1.40). Catalysed by malate dehydrogenase (oxaloacetate-decarboxylating)(NADP+): BR141012304_10420, BR141012304_11623.
(2) Pyruvate <=> Phosphoenolpyruvate. ATP + Pyruvate + Orthophosphate <=> AMP + Phosphoenolpyruvate + Diphosphate (R00206, EC 2.7.9.1). Catalysed by pyruvate, orthophosphate dikinase: BR141012304_10064.

Reductive pentose phosphate cycle (Calvin cycle) (module M00165, partly present)
(1) CO2 + D-Ribulose 1,5-bisphosphate <=> 3-Phospho-D-glycerate. Reaction R00024. No gene is listed for this step.
(2) 3-Phospho-D-glycerate <=> 3-Phospho-D-glyceroyl phosphate. ATP + 3-Phospho-D-glycerate <=> ADP + 3-Phospho-D-glyceroyl phosphate (R01512, EC 2.7.2.3). Catalysed by phosphoglycerate kinase: pgk (BR141012304_10974).
(3) 3-Phospho-D-glyceroyl phosphate <=> D-Glyceraldehyde 3-phosphate. D-Glyceraldehyde 3-phosphate + Orthophosphate + NAD+ <=> 3-Phospho-D-glyceroyl phosphate + NADH + H+ (R01061, EC 1.2.1.12). Catalysed by glyceraldehyde 3-phosphate dehydrogenase (phosphorylating): gap (BR141012304_10975).
(4) D-Glyceraldehyde 3-phosphate <=> Glycerone phosphate (R01015, EC 5.3.1.1). Catalysed by triosephosphate isomerase (TIM): BR141012304_11548.
(5) D-Glyceraldehyde 3-phosphate + Glycerone phosphate <=> D-Fructose 1,6-bisphosphate. D-Fructose 1,6-bisphosphate <=> Glycerone phosphate + D-Glyceraldehyde 3-phosphate (R01068, EC 4.1.2.13). Catalysed by fructose-bisphosphate aldolase, class II: fbaA (BR141012304_20145).
(6) D-Fructose 1,6-bisphosphate <=> D-Fructose 6-phosphate. D-Fructose 1,6-bisphosphate + H2O <=> D-Fructose 6-phosphate + Orthophosphate (R00762, EC 3.1.3.11). Catalysed by fructose-1,6-bisphosphatase I: fbp (BR141012304_20144); fructose-1,6-bisphosphatase II / sedoheptulose-1,7-bisphosphatase: glpX (BR141012304_11425).
(7) D-Fructose 6-phosphate + D-Glyceraldehyde 3-phosphate <=> D-Erythrose 4-phosphate + D-Xylulose 5-phosphate. Reaction R01067 (tkt), as in step 8 of module M00004.
(8) D-Erythrose 4-phosphate + Glycerone phosphate <=> Sedoheptulose 1,7-bisphosphate. Sedoheptulose 1,7-bisphosphate <=> Glycerone phosphate + D-Erythrose 4-phosphate (R01829, EC 4.1.2.13). Catalysed by fructose-bisphosphate aldolase, class II: fbaA.
(9) From the product of step 7: D-Erythrose 4-phosphate + D-Fructose 6-phosphate <=> Sedoheptulose 7-phosphate + D-Glyceraldehyde 3-phosphate. Reaction R08575 (BR141012304_10911), as in step 7 of module M00004.
(10) From the product of step 8: Sedoheptulose 1,7-bisphosphate <=> Sedoheptulose 7-phosphate. Sedoheptulose 1,7-bisphosphate + H2O <=> Sedoheptulose 7-phosphate + Orthophosphate (R01845, EC 3.1.3.11, 3.1.3.37). Catalysed by fructose-1,6-bisphosphatase II / sedoheptulose-1,7-bisphosphatase: glpX.
(11) Sedoheptulose 7-phosphate + D-Glyceraldehyde 3-phosphate <=> D-Ribose 5-phosphate + D-Xylulose 5-phosphate. Reaction R01641 (tkt), as in step 6 of module M00004.
(12) D-Ribose 5-phosphate <=> D-Ribulose 5-phosphate. Reaction R01056 (rpiA), as in step 5 of module M00004.
(13) From the product of step 11: D-Xylulose 5-phosphate <=> D-Ribulose 5-phosphate. Reaction R01529 (rpe), as in step 4 of module M00004.
(14) D-Ribulose 5-phosphate <=> D-Ribulose 1,5-bisphosphate. Reaction R01523. No gene is listed for this step.

Reductive citrate cycle (Arnon-Buchanan cycle) (module M00173, partly present)
(1) Acetyl-CoA <=> Pyruvate. Reaction R01196 or R10866. No gene is listed for this step.
(2) Pyruvate <=> Phosphoenolpyruvate. Reaction R00206 (BR141012304_10064), as in step 2 of module M00169.
(3) Phosphoenolpyruvate <=> Oxaloacetate. Reaction R00345. No gene is listed for this step.
* Alternative to steps 2-3: Pyruvate <=> Oxaloacetate. ATP + Pyruvate + HCO3- <=> ADP + Orthophosphate + Oxaloacetate (R00344, EC 6.4.1.1). Catalysed by pyruvate carboxylase: BR141012304_10930.
(4) Oxaloacetate <=> (S)-Malate. (S)-Malate + NAD+ <=> Oxaloacetate + NADH + H+ (R00342, EC 1.1.1.37). Catalysed by malate dehydrogenase: mdh (BR141012304_10797).
(5) (S)-Malate <=> Fumarate. (S)-Malate <=> Fumarate + H2O (R01082, EC 4.2.1.2). Catalysed by fumarate hydratase, class I: fumB (BR141012304_11577); fumarate hydratase, class II: BR141012304_20757.
(6) Fumarate <=> Succinate. Quinone + Succinate <=> Hydroquinone + Fumarate (R02164, EC 1.3.5.1). Catalysed by succinate dehydrogenase flavoprotein subunit: sdhA (BR141012304_10816); succinate dehydrogenase iron-sulfur subunit: sdhB (BR141012304_10817); succinate dehydrogenase cytochrome b subunit: sdhC (BR141012304_10814); succinate dehydrogenase membrane anchor subunit: sdhD (BR141012304_10815).
(7) Succinate <=> Succinyl-CoA. ATP + Succinate + CoA <=> ADP + Orthophosphate + Succinyl-CoA (R00405, EC 6.2.1.5). Catalysed by succinyl-CoA synthetase alpha subunit: sucD (BR141012304_10799); succinyl-CoA synthetase beta subunit: sucC (BR141012304_10798).
(8) Succinyl-CoA <=> 2-Oxoglutarate. Reaction R01197. No gene is listed for this step.
(9) 2-Oxoglutarate <=> Isocitrate. Isocitrate + NADP+ <=> 2-Oxoglutarate + CO2 + NADPH + H+ (R00267, EC 1.1.1.42). Catalysed by isocitrate dehydrogenase: BR141012304_11493.
(10) Isocitrate <=> cis-Aconitate. Isocitrate <=> cis-Aconitate + H2O (R01900, EC 4.2.1.3). Catalysed by aconitate hydratase A / 2-methylisocitrate dehydratase: acnA (BR141012304_10467).
(11) cis-Aconitate <=> Citrate. Citrate <=> cis-Aconitate + H2O (R01325, EC 4.2.1.3). Catalysed by aconitate hydratase A / 2-methylisocitrate dehydratase: acnA.
(12) Citrate <=> (3S)-Citryl-CoA. Reaction R01322. No gene is listed for this step.
(13) (3S)-Citryl-CoA <=> Oxaloacetate + Acetyl-CoA. Reaction R00354. No gene is listed for this step.

Further reactions
* Acetyl-CoA <=> Malonyl-CoA. ATP + Acetyl-CoA + HCO3- <=> ADP + Orthophosphate + Malonyl-CoA (R00742, EC 6.4.1.2). Catalysed by acetyl-CoA carboxylase, biotin carboxylase subunit: BR141012304_11754; acetyl-CoA carboxylase carboxyl transferase subunit alpha: accA (BR141012304_10697); acetyl-CoA carboxylase carboxyl transferase subunit beta: accD (BR141012304_10634); acetyl-CoA carboxylase biotin carboxyl carrier protein: accB1 (BR141012304_11752).
* 3-Hydroxypropionyl-CoA <=> Propenoyl-CoA. 3-Hydroxypropionyl-CoA <=> Propenoyl-CoA + H2O (R03045, EC 4.2.1.17). Catalysed by enoyl-CoA hydratase: BR141012304_10560, BR141012304_20730; 3-hydroxyacyl-CoA dehydrogenase / enoyl-CoA hydratase / 3-hydroxybutyryl-CoA epimerase: BR141012304_20600.
* Propanoyl-CoA <=> (S)-Methylmalonyl-CoA. ATP + Propanoyl-CoA + HCO3- <=> ADP + Orthophosphate + (S)-Methylmalonyl-CoA (R01859, EC 6.4.1.3). Catalysed by propionyl-CoA carboxylase alpha subunit: BR141012304_11502; propionyl-CoA carboxylase beta subunit: BR141012304_11503.
* (S)-Methylmalonyl-CoA <=> (R)-Methylmalonyl-CoA. (R)-Methylmalonyl-CoA <=> (S)-Methylmalonyl-CoA (R02765, EC 5.1.99.1). Catalysed by methylmalonyl-CoA/ethylmalonyl-CoA epimerase: BR141012304_11836.
* (R)-Methylmalonyl-CoA <=> Succinyl-CoA (R00833, EC 5.4.99.2). Catalysed by methylmalonyl-CoA mutase: bhbA (BR141012304_11501).
* 3-Methylfumaryl-CoA <=> (3S)-Citramalyl-CoA. 3-Methylfumaryl-CoA + H2O <=> (3S)-Citramalyl-CoA (R09282, EC 4.2.1.153). Catalysed by 3-methylfumaryl-CoA hydratase: BR141012304_20027.
* Crotonoyl-CoA <=> (S)-3-Hydroxybutanoyl-CoA. (S)-3-Hydroxybutanoyl-CoA <=> Crotonoyl-CoA + H2O (R03026, EC 4.2.1.17). Catalysed by enoyl-CoA hydratase: BR141012304_10560, BR141012304_20730; 3-hydroxyacyl-CoA dehydrogenase / enoyl-CoA hydratase / 3-hydroxybutyryl-CoA epimerase: BR141012304_20600.
* (S)-3-Hydroxybutanoyl-CoA <=> Acetoacetyl-CoA. (S)-3-Hydroxybutanoyl-CoA + NAD+ <=> Acetoacetyl-CoA + NADH + H+ (R01975, EC 1.1.1.35). Catalysed by 3-hydroxyacyl-CoA dehydrogenase / enoyl-CoA hydratase / 3-hydroxybutyryl-CoA epimerase: BR141012304_20600.
* Acetoacetyl-CoA <=> Acetyl-CoA. 2 Acetyl-CoA <=> CoA + Acetoacetyl-CoA (R00238, EC 2.3.1.9). Catalysed by acetyl-CoA C-acetyltransferase: BR141012304_10938, BR141012304_20284, BR141012304_20601.
* Catechol <=> 2-Hydroxymuconate semialdehyde. Catechol + Oxygen <=> 2-Hydroxymuconate semialdehyde (R00816, EC 1.13.11.2). Catalysed by catechol 2,3-dioxygenase: BR141012304_11810.
* 4-Methylcatechol <=> 2-Hydroxy-5-methyl-cis,cis-muconic semialdehyde. 4-Methylcatechol + Oxygen <=> 2-Hydroxy-5-methyl-cis,cis-muconic semialdehyde (R05295, EC 1.13.11.2). Catalysed by catechol 2,3-dioxygenase: BR141012304_11810.
* (2S)-Ethylmalonyl-CoA <=> (2R)-Ethylmalonyl-CoA (R09979, EC 5.1.99.1). Catalysed by methylmalonyl-CoA/ethylmalonyl-CoA epimerase: BR141012304_11836.
* Oxaloacetate + Acetyl-CoA <=> Citrate. Citrate + CoA <=> Acetyl-CoA + H2O + Oxaloacetate (R00351, EC 2.3.3.1). Catalysed by citrate synthase: gltA (BR141012304_11539).
* Isocitrate <=> Oxalosuccinate. Isocitrate + NADP+ <=> Oxalosuccinate + NADPH + H+ (R01899, EC 1.1.1.42). Catalysed by isocitrate dehydrogenase: BR141012304_11493.
* Oxalosuccinate <=> 2-Oxoglutarate. Oxalosuccinate <=> 2-Oxoglutarate + CO2 (R00268, EC 1.1.1.42). Catalysed by isocitrate dehydrogenase: BR141012304_11493.
* 2-Oxoglutarate <=> L-Glutamate. L-Glutamate + NADP+ + H2O <=> 2-Oxoglutarate + Ammonia + NADPH + H+ (R00248, EC 1.4.1.13, 1.4.1.4). Catalysed by glutamate dehydrogenase (NADP+): BR141012304_10318; glutamate synthase (NADPH) large chain: gltB (BR141012304_21095); glutamate synthase (NADPH) small chain: gltD (BR141012304_21096).
* 5-Oxopentanoate <=> Glutarate. 5-Oxopentanoate + NAD+ + H2O <=> Glutarate + NADH + H+ (R02401, EC 1.2.1.20). Catalysed by succinate-semialdehyde dehydrogenase / glutarate-semialdehyde dehydrogenase: BR141012304_11053, BR141012304_20234.
* (S)-2-Hydroxyglutarate <=> 2-Oxoglutarate. (S)-2-Hydroxyglutarate + Quinone <=> 2-Oxoglutarate + Hydroquinone (R12217, EC 1.1.5.13). Catalysed by (S)-2-hydroxyglutarate dehydrogenase: BR141012304_20786.
* Glutarate <=> Glutaryl-CoA. Glutarate + Succinyl-CoA <=> Glutaryl-CoA + Succinate (R13035, EC 2.8.3.-). Catalysed by glutaryl-CoA transferase: BR141012304_11686, BR141012304_20728.
* Glutaryl-CoA <=> Crotonoyl-CoA. Glutaryl-CoA + Electron-transferring flavoprotein <=> Crotonoyl-CoA + Reduced electron-transferring flavoprotein + CO2 (R02488, EC 1.3.8.6). Catalysed by glutaryl-CoA dehydrogenase: BR141012304_11687.
* D-Lysine <=> 6-Amino-2-oxohexanoate (R13034). Catalysed by D-lysine oxidase: BR141012304_20389.
* Delta1-Piperideine-2-carboxylate <=> L-Pipecolate. L-Pipecolate + NADP+ <=> Delta1-Piperideine-2-carboxylate + NADPH + H+ (R02203, EC 1.5.1.21). Catalysed by delta1-piperideine-2-carboxylate reductase: BR141012304_20714.
* L-Pipecolate <=> (S)-2,3,4,5-Tetrahydropyridine-2-carboxylate. (S)-2,3,4,5-Tetrahydropyridine-2-carboxylate <=> L-Pipecolate (R08414). Catalysed by L-pipecolate oxidase: BR141012304_20114.
* L-2-Aminoadipate 6-semialdehyde <=> L-2-Aminoadipate (R13037). Catalysed by L-aminoadipate-semialdehyde dehydrogenase: BR141012304_20111.
* 2-Oxoadipate <=> (R)-2-Hydroxyglutarate. 2-Oxoadipate + Oxygen <=> (R)-2-Hydroxyglutarate + CO2 (R13011, EC 1.13.11.93). Catalysed by 2-oxoadipate dioxygenase/decarboxylase: BR141012304_20112.
* Glycine <=> L-Serine. 5,10-Methylenetetrahydrofolate + Glycine + H2O <=> Tetrahydrofolate + L-Serine (R00945, EC 2.1.2.1). Catalysed by glycine hydroxymethyltransferase: glyA (BR141012304_11885).
* Hydroxypyruvate <=> D-Glycerate. D-Glycerate + NAD+ <=> Hydroxypyruvate + NADH + H+ (R01388, EC 1.1.1.26, 1.1.1.81). Catalysed by glyoxylate reductase: BR141012304_10567; glyoxylate/hydroxypyruvate reductase: BR141012304_10554.
* D-Glycerate <=> 2-Phospho-D-glycerate. D-Glycerate + ATP <=> 2-Phospho-D-glycerate + ADP (R08572, EC 2.7.1.165). Catalysed by glycerate 2-kinase: BR141012304_10196.
* 2-Phospho-D-glycerate <=> Phosphoenolpyruvate. 2-Phospho-D-glycerate <=> Phosphoenolpyruvate + H2O (R00658, EC 4.2.1.11). Catalysed by enolase 1/2/3: eno (BR141012304_11553).
* trans-Cinnamate <=> cis-3-(3-Carboxyethenyl)-3,5-cyclohexadiene-1,2-diol. trans-Cinnamate + Oxygen + NADH + H+ <=> cis-3-(3-Carboxyethenyl)-3,5-cyclohexadiene-1,2-diol + NAD+ (R06783, EC 1.14.12.19). Catalysed by 3-phenylpropionate/trans-cinnamate dioxygenase ferredoxin reductase component: BR141012304_20541.
* 5-Carboxy-2-pentenoyl-CoA <=> (3S)-3-Hydroxyadipyl-CoA. 5-Carboxy-2-pentenoyl-CoA + H2O <=> (3S)-3-Hydroxyadipyl-CoA (R06942, EC 4.2.1.17). Catalysed by enoyl-CoA hydratase: BR141012304_10560, BR141012304_20730; 3-hydroxyacyl-CoA dehydrogenase / enoyl-CoA hydratase / 3-hydroxybutyryl-CoA epimerase: BR141012304_20600.
* (3S)-3-Hydroxyadipyl-CoA <=> 3-Oxoadipyl-CoA. (3S)-3-Hydroxyadipyl-CoA + NAD+ <=> 3-Oxoadipyl-CoA + NADH + H+ (R06941, EC 1.1.1.157, 1.1.1.35). Catalysed by 3-hydroxybutyryl-CoA dehydrogenase: BR141012304_10748, BR141012304_20729; 3-hydroxyacyl-CoA dehydrogenase / enoyl-CoA hydratase / 3-hydroxybutyryl-CoA epimerase: BR141012304_20600.
* 3-Oxoadipyl-CoA <=> Succinyl-CoA. Succinyl-CoA + Acetyl-CoA <=> CoA + 3-Oxoadipyl-CoA (R00829, EC 2.3.1.174). Catalysed by 3-oxoadipyl-CoA thiolase: BR141012304_20383.
* Acetate <=> Acetyl phosphate. ATP + Acetate <=> ADP + Acetyl phosphate (R00315, EC 2.7.2.1). Catalysed by acetate kinase: ackA (BR141012304_20220).
* Acetate <=> Acetyl-CoA. ATP + Acetate + CoA <=> AMP + Diphosphate + Acetyl-CoA (R00235, EC 6.2.1.1). Catalysed by acetyl-CoA synthetase: BR141012304_10905, BR141012304_20286.
* 10-Formyltetrahydrofolate <=> 5,10-Methenyltetrahydrofolate. 5,10-Methenyltetrahydrofolate + H2O <=> 10-Formyltetrahydrofolate + H+ (R01655, EC 3.5.4.9). Catalysed by methylenetetrahydrofolate dehydrogenase (NADP+) / methenyltetrahydrofolate cyclohydrolase: folD (BR141012304_20586).
* 5,10-Methenyltetrahydrofolate <=> 5,10-Methylenetetrahydrofolate. 5,10-Methylenetetrahydrofolate + NADP+ <=> 5,10-Methenyltetrahydrofolate + NADPH (R01220, EC 1.5.1.5). Catalysed by methylenetetrahydrofolate dehydrogenase (NADP+) / methenyltetrahydrofolate cyclohydrolase: folD.
* 5,10-Methylenetetrahydrofolate <=> 5-Methyltetrahydrofolate. 5-Methyltetrahydrofolate + NAD+ <=> 5,10-Methylenetetrahydrofolate + NADH + H+ (R07168, EC 1.5.1.54). Catalysed by methylenetetrahydrofolate reductase (NADH): metF (BR141012304_11263).
* 5-Aminopentanal <=> 5-Aminopentanoate. 5-Aminopentanal + NAD+ + H2O <=> 5-Aminopentanoate + NADH + H+ (R12215, EC 1.2.1.19). Catalysed by aminobutyraldehyde dehydrogenase: BR141012304_20771.
* (2R)-3-Sulfolactate <=> 3-Sulfopyruvate. (2R)-3-Sulfolactate + NAD+ <=> 3-Sulfopyruvate + NADH + H+ (R07136, EC 1.1.1.37). Catalysed by malate dehydrogenase: mdh.
* L-Aspartate <=> 4-Phospho-L-aspartate. ATP + L-Aspartate <=> ADP + 4-Phospho-L-aspartate (R00480, EC 2.7.2.4). Catalysed by aspartate kinase: BR141012304_10845.
* 4-Phospho-L-aspartate <=> L-Aspartate 4-semialdehyde. L-Aspartate 4-semialdehyde + Orthophosphate + NADP+ <=> 4-Phospho-L-aspartate + NADPH + H+ (R02291, EC 1.2.1.11). Catalysed by aspartate-semialdehyde dehydrogenase: asd (BR141012304_20131).
* 2-Hydroxy-5-carboxymethylmuconate semialdehyde <=> 5-Carboxymethyl-2-hydroxymuconate. 2-Hydroxy-5-carboxymethylmuconate semialdehyde + NAD+ + H2O <=> 5-Carboxymethyl-2-hydroxymuconate + NADH + H+ (R04418, EC 1.2.1.60). Catalysed by 5-carboxymethyl-2-hydroxymuconic-semialdehyde dehydrogenase: BR141012304_20937.
* 5-Carboxymethyl-2-hydroxymuconate <=> 5-Carboxy-2-oxohept-3-enedioate (R04379, EC 5.3.3.10). Catalysed by 5-carboxymethyl-2-hydroxymuconate isomerase: hpcD (BR141012304_20938).
* 2-Dehydro-3-deoxy-D-gluconate <=> 2-Dehydro-3-deoxy-6-phospho-D-gluconate. ATP + 2-Dehydro-3-deoxy-D-gluconate <=> ADP + 2-Dehydro-3-deoxy-6-phospho-D-gluconate (R01541, EC 2.7.1.45). Catalysed by 2-dehydro-3-deoxygluconokinase: BR141012304_11800.
* 3-Oxopropanoate <=> Acetyl-CoA. 3-Oxopropanoate + CoA + NAD+ <=> Acetyl-CoA + CO2 + NADH + H+ (R00705, EC 1.2.1.18, 1.2.1.27). Catalysed by malonate-semialdehyde dehydrogenase (acetylating) / methylmalonate-semialdehyde dehydrogenase: BR141012304_10887.
* 3-Oxopropanoate <=> Acetyl-CoA. 3-Oxopropanoate + CoA + NADP+ <=> Acetyl-CoA + CO2 + NADPH + H+ (R00706, EC 1.2.1.18). Catalysed by malonate-semialdehyde dehydrogenase (acetylating) / methylmalonate-semialdehyde dehydrogenase: BR141012304_10887.
* Oxaloacetate <=> Phosphoenolpyruvate. ATP + Oxaloacetate <=> ADP + Phosphoenolpyruvate + CO2 (R00341, EC 4.1.1.49). Catalysed by phosphoenolpyruvate carboxykinase (ATP): pckA (BR141012304_10648).
* 2-Oxo-2,3-dihydrofuran-5-acetate <=> 3-Oxoadipate. 2-Oxo-2,3-dihydrofuran-5-acetate + H2O <=> 3-Oxoadipate (R02991, EC 3.1.1.24). Catalysed by 3-oxoadipate enol-lactonase: BR141012304_20376.
* 3-(Methylthio)propanoyl-CoA <=> 3-(Methylthio)acryloyl-CoA. 3-(Methylthio)propanoyl-CoA + Acceptor <=> 3-(Methylthio)acryloyl-CoA + Reduced acceptor (R11130, EC 1.3.99.41). Catalysed by 3-(methylsulfanyl)propanoyl-CoA dehydrogenase: BR141012304_10147, BR141012304_20602.
* Nitrate <=> Nitrite. Nitrate + Hydroquinone <=> Nitrite + Quinone + H2O (R09497, EC 1.7.5.1). Catalysed by nitrate reductase / nitrite oxidoreductase, alpha subunit: narG; nitrate reductase / nitrite oxidoreductase, beta subunit: narH; nitrate reductase gamma subunit: narI.
* Thiosulfate <=> Tetrathionate. 2 Thiosulfate + 2 Ferricytochrome c <=> Tetrathionate + 2 Ferrocytochrome c (R00029, EC 1.8.2.2). Catalysed by thiosulfate dehydrogenase: BR141012304_20206.
* (Z)-But-2-ene-1,2,3-tricarboxylate <=> (2S,3R)-3-Hydroxybutane-1,2,3-tricarboxylate. (2S,3R)-3-Hydroxybutane-1,2,3-tricarboxylate <=> (Z)-But-2-ene-1,2,3-tricarboxylate + H2O (R04425, EC 4.2.1.99). Catalysed by aconitate hydratase A / 2-methylisocitrate dehydratase: acnA.
* Acetaldehyde <=> Acetate. Acetaldehyde + NAD+ + H2O <=> Acetate + NADH + H+ (R00710, EC 1.2.1.3). Catalysed by aldehyde dehydrogenase (NAD+): BR141012304_20349, BR141012304_20796.
* Acetaldehyde <=> Acetate. Acetaldehyde + NADP+ + H2O <=> Acetate + NADPH + H+ (R00711, EC 1.2.1.-). Catalysed by aldehyde dehydrogenase: BR141012304_10341.
* Glycolate <=> Glyoxylate. Glycolate + NADP+ <=> Glyoxylate + NADPH + H+ (R00465, EC 1.1.1.79). Catalysed by glyoxylate/hydroxypyruvate reductase: BR141012304_10554.
* Glycolate <=> Glyoxylate. Glycolate + Oxygen <=> Glyoxylate + Hydrogen peroxide (R00475, EC 1.1.3.15). Catalysed by glycolate dehydrogenase FAD-linked subunit: BR141012304_20769; glycolate dehydrogenase FAD-binding subunit: BR141012304_20768; glycolate dehydrogenase iron-sulfur subunit: glcF (BR141012304_20767).
* Glycolate <=> Glyoxylate. Glycolate + Acceptor <=> Glyoxylate + Reduced acceptor (R00476, EC 1.1.99.14). Catalysed by glycolate dehydrogenase FAD-linked subunit: BR141012304_20769; glycolate dehydrogenase FAD-binding subunit: BR141012304_20768; glycolate dehydrogenase iron-sulfur subunit: glcF.
* Glycolate <=> Glyoxylate. Glycolate + NAD+ <=> Glyoxylate + NADH + H+ (R00717, EC 1.1.1.26). Catalysed by glyoxylate reductase: BR141012304_10567.
* Succinate <=> Succinyl-CoA. Succinyl-CoA + Acetate <=> Acetyl-CoA + Succinate (R10343, EC 2.8.3.18). Catalysed by succinyl-CoA:acetate CoA-transferase: BR141012304_11663.
* (S)-Malate <=> Glyoxylate. (S)-Malate + CoA <=> Acetyl-CoA + H2O + Glyoxylate (R00472, EC 2.3.3.9). Catalysed by malate synthase: glcB (BR141012304_11047).
* Pyruvate <=> Phosphoenolpyruvate. ATP + Pyruvate <=> ADP + Phosphoenolpyruvate (R00200, EC 2.7.1.40). Catalysed by pyruvate kinase: pyk (BR141012304_10958).
